S98_minglc_871_04-11-2021 (andreas-wagner-uzh/community-assembly-2022): Fructose and mannose metabolism
Organism: an organism or community that the file does not name
9 reactions.
The model file names no subsystems; reactions are grouped by the subsystem or pathway that their identifiers have in BiGG, VMH, KEGG or MetaCyc, so a group may be only a fragment of its pathway.

1. L-rhamno-1,4-lactone lactonohydrolase (R03772)
   H2O + L-Rhamno-1,4-lactone <=> L-Rhamnonate  (cytosol)

2. L-Rhamnonate hydro-lyase (R03774)
   L-Rhamnonate <=> H2O + 2-Dehydro-3-deoxy-L-rhamnonate  (cytosol)

3. D-Sorbitol:(acceptor) 1-oxidoreductase (R02925)
   L-Sorbose + fadh2 => FAD + sbt-D  (cytosol)

4. D-Glucitol:NAD+ 2-oxidoreductase (R00875)
   NAD + sbt-D <=> NADH + H+ + fru  (cytosol)

5. D-Mannose ketol-isomerase (R00877)
   man <=> fru  (cytosol)

6. D-Mannitol:NAD+ 2-oxidoreductase (R01207)
   N-Acetyl-D-glucosamine <=> acmana  (cytosol)

7. GDPmannose sugarphosphohydrolase (R00881)
   H2O + GDP-mannose => GMP + man1p  (cytosol)

8. D-Fructose 1-phosphate D-glyceraldehyde-3-phosphate-lyase (R02568)
   D-fructose-1-phosphate <=> Glycerone-phosphate + glyald  (cytosol)

9. D-Mannitol-1-phosphate phosphohydrolase (R02167)
   H2O + mnl1p <=> Phosphate + mnl  (cytosol)